# Metabolic pathways - Methanobacterium congolense (part 3 of 4)
KEGG pathway mcub01100
Organism: Methanobacterium congolense (Prokaryotes > Archaea > Methanobacteriota > Methanobacterium)
The steps and any description are KEGG's general ones. This genome's genes are matched to them by orthology.

[Riboflavin biosynthesis, fungi, GTP => riboflavin/FMN/FAD (module M00911, partly present)]
2. 2,5-Diamino-6-(5-phospho-D-ribosylamino)pyrimidin-4(3H)-one => 2,5-Diamino-6-(5-phospho-D-ribitylamino)pyrimidin-4(3H)-one. 2,5-Diamino-6-(5-phospho-D-ribosylamino)pyrimidin-4(3H)-one + NADH + H+ <=> 2,5-Diamino-6-(5-phospho-D-ribitylamino)pyrimidin-4(3H)-one + NAD+ (R09375, EC 1.1.1.302). Catalysed by 2,5-diamino-6-(ribosylamino)-4(3H)-pyrimidinone 5'-phosphate reductase: MCBB_0498, MCBB_2139. Alternatively: 2,5-Diamino-6-(5-phospho-D-ribosylamino)pyrimidin-4(3H)-one + NADPH + H+ <=> 2,5-Diamino-6-(5-phospho-D-ribitylamino)pyrimidin-4(3H)-one + NADP+ (R09376, EC 1.1.1.302). Catalysed by 2,5-diamino-6-(ribosylamino)-4(3H)-pyrimidinone 5'-phosphate reductase: MCBB_0498, MCBB_2139.
3. 2,5-Diamino-6-(5-phospho-D-ribitylamino)pyrimidin-4(3H)-one <=> 5-Amino-6-(5'-phospho-D-ribitylamino)uracil. Reaction R09377. No gene is listed for this step.
4. 5-Amino-6-(5'-phospho-D-ribitylamino)uracil <=> 5-Amino-6-(1-D-ribitylamino)uracil. Reaction R07280. No gene is listed for this step.
5. New starting compound: D-Ribulose 5-phosphate <=> L-3,4-Dihydroxybutan-2-one 4-phosphate. D-Ribulose 5-phosphate <=> L-3,4-Dihydroxybutan-2-one 4-phosphate + Formate (R07281, EC 4.1.99.12). Catalysed by 3,4-dihydroxy 2-butanone 4-phosphate synthase: ribB (MCBB_0050).
6. 5-Amino-6-(1-D-ribitylamino)uracil + L-3,4-Dihydroxybutan-2-one 4-phosphate <=> 6,7-Dimethyl-8-(D-ribityl)lumazine. 5-Amino-6-(1-D-ribitylamino)uracil + L-3,4-Dihydroxybutan-2-one 4-phosphate <=> 6,7-Dimethyl-8-(D-ribityl)lumazine + 2 H2O + Orthophosphate (R04457, EC 2.5.1.78). Catalysed by 6,7-dimethyl-8-ribityllumazine synthase: ribH (MCBB_2233).
7. 6,7-Dimethyl-8-(D-ribityl)lumazine <=> Riboflavin. 2 6,7-Dimethyl-8-(D-ribityl)lumazine <=> Riboflavin + 5-Amino-6-(1-D-ribitylamino)uracil (R00066, EC 2.5.1.9). Catalysed by riboflavin synthase: ribC (MCBB_0463).
8. Riboflavin <=> FMN. Reaction R00549. No gene is listed for this step.
9. FMN <=> FAD. ATP + FMN <=> Diphosphate + FAD (R00161, EC 2.7.7.2). Catalysed by FAD synthetase: ribL (MCBB_0693).

[Methanofuran biosynthesis (module M00935, partly present)]
1. D-Glyceraldehyde 3-phosphate <=> (5-Formylfuran-3-yl)methyl phosphate. (5-Formylfuran-3-yl)methyl phosphate + Orthophosphate + 2 H2O <=> 2 D-Glyceraldehyde 3-phosphate (R10935, EC 4.2.3.153). Catalysed by (5-formylfuran-3-yl)methyl phosphate synthase: mfnB (MCBB_1210).
2. (5-Formylfuran-3-yl)methyl phosphate <=> [5-(Aminomethyl)furan-3-yl]methyl phosphate. Reaction R11038. No gene is listed for this step.
3. [5-(Aminomethyl)furan-3-yl]methyl phosphate <=> [5-(Aminomethyl)furan-3-yl]methyl diphosphate. [5-(Aminomethyl)furan-3-yl]methyl phosphate + ATP <=> [5-(Aminomethyl)furan-3-yl]methyl diphosphate + ADP (R11039, EC 2.7.4.31). Catalysed by 5-(aminomethyl)-3-furanmethanol phosphate kinase: mfnE (MCBB_1866).
4. New starting compound: L-Tyrosine <=> Tyramine. L-Tyrosine <=> Tyramine + CO2 (R00736, EC 4.1.1.25). Catalysed by tyrosine decarboxylase / aspartate 1-decarboxylase: mfnA (MCBB_1953).
5. Tyramine <=> gamma-Glutamyltyramine. ATP + Tyramine + L-Glutamate <=> ADP + Orthophosphate + gamma-Glutamyltyramine (R10902, EC 6.3.4.24). Catalysed by tyramine---L-glutamate ligase: mfnD (MCBB_0701).
6. [5-(Aminomethyl)furan-3-yl]methyl diphosphate + gamma-Glutamyltyramine <=> (4-{4-[2-(gamma-L-Glutamylamino)ethyl]phenoxymethyl}furan-2-yl)methanamine. [5-(Aminomethyl)furan-3-yl]methyl diphosphate + gamma-Glutamyltyramine <=> (4-{4-[2-(gamma-L-Glutamylamino)ethyl]phenoxymethyl}furan-2-yl)methanamine + Diphosphate (R11040, EC 2.5.1.131). Catalysed by (4-(4-[2-(gamma-L-glutamylamino)ethyl]phenoxymethyl)furan-2-yl)methanamine synthase: mfnF (MCBB_0702).

[Guanine ribonucleotide biosynthesis, IMP => GDP,GTP (module M00050, partly present)]
1. IMP <=> Xanthosine 5'-phosphate. IMP + NAD+ + H2O <=> Xanthosine 5'-phosphate + NADH + H+ (R01130, EC 1.1.1.205). Catalysed by IMP dehydrogenase: guaB_3 (MCBB_1209).
2. Xanthosine 5'-phosphate <=> GMP. ATP + Xanthosine 5'-phosphate + Ammonia <=> AMP + Diphosphate + GMP (R01230, EC 6.3.5.2). Catalysed by GMP synthase (glutamine-hydrolysing): guaAB (MCBB_0317), guaAA (MCBB_0319). Alternatively: ATP + Xanthosine 5'-phosphate + L-Glutamine + H2O <=> AMP + Diphosphate + GMP + L-Glutamate (R01231, EC 6.3.5.2). Catalysed by GMP synthase (glutamine-hydrolysing): guaAB, guaAA.
3. GMP <=> GDP. Reaction R00332. No gene is listed for this step.
4. GDP <=> GTP. ATP + GDP <=> ADP + GTP (R00330, EC 2.7.4.6). Catalysed by nucleoside-diphosphate kinase: ndk.

[Coenzyme A biosynthesis, archaea, 2-oxoisovalerate => 4-phosphopantoate => CoA (module M00914, partly present)]
1. 3-Methyl-2-oxobutanoic acid <=> 2-Dehydropantoate. Reaction R01226. No gene is listed for this step.
2. 2-Dehydropantoate <=> (R)-Pantoate. Reaction R02472. No gene is listed for this step.
3. (R)-Pantoate <=> (R)-4-Phosphopantoate. ATP + (R)-Pantoate <=> ADP + (R)-4-Phosphopantoate (R09378, EC 2.7.1.169). Catalysed by pantoate kinase: MCBB_0501.
4. (R)-4-Phosphopantoate <=> D-4'-Phosphopantothenate. ATP + (R)-4-Phosphopantoate + beta-Alanine <=> AMP + Diphosphate + D-4'-Phosphopantothenate (R09379, EC 6.3.2.36). Catalysed by 4-phosphopantoate---beta-alanine ligase: MCBB_1081.
5. D-4'-Phosphopantothenate <=> (R)-4'-Phosphopantothenoyl-L-cysteine. Reaction R04231. No gene is listed for this step.
6. (R)-4'-Phosphopantothenoyl-L-cysteine <=> Pantetheine 4'-phosphate. Reaction R03269. No gene is listed for this step.
7. Pantetheine 4'-phosphate <=> Dephospho-CoA. ATP + Pantetheine 4'-phosphate <=> Diphosphate + Dephospho-CoA (R03035, EC 2.7.7.3). Catalysed by pantetheine-phosphate adenylyltransferase: coaD (MCBB_1464).
8. Dephospho-CoA <=> CoA. GTP + Dephospho-CoA <=> GDP + CoA (R12608, EC 2.7.1.237). Catalysed by GTP-dependent dephospho-CoA kinase: MCBB_1627.

[Phenylalanine biosynthesis, chorismate => phenylpyruvate => phenylalanine (module M00024, partly present)]
1. Chorismate <=> Prephenate (R01715, EC 5.4.99.5). Catalysed by chorismate mutase: MCBB_0755.
2. Prephenate <=> Phenylpyruvate. Prephenate <=> Phenylpyruvate + H2O + CO2 (R01373, EC 4.2.1.51). Catalysed by prephenate dehydratase: pheA (MCBB_2072).
3. Phenylpyruvate <=> L-Phenylalanine. L-Phenylalanine + 2-Oxoglutarate <=> Phenylpyruvate + L-Glutamate (R00694, EC 2.6.1.1, 2.6.1.9). Catalysed by aspartate aminotransferase: MCBB_1468, aspC (MCBB_1636); histidinol-phosphate aminotransferase: hisC.

[Tyrosine biosynthesis, chorismate => HPP => tyrosine (module M00025, partly present)]
1. Chorismate <=> Prephenate. Reaction R01715 (MCBB_0755), as in step 1 of module M00024.
2. Prephenate <=> 3-(4-Hydroxyphenyl)pyruvate. Prephenate + NAD+ <=> 3-(4-Hydroxyphenyl)pyruvate + CO2 + NADH + H+ (R01728, EC 1.3.1.12). Catalysed by prephenate dehydrogenase: MCBB_0576.
3. 3-(4-Hydroxyphenyl)pyruvate <=> L-Tyrosine. L-Tyrosine + 2-Oxoglutarate <=> 3-(4-Hydroxyphenyl)pyruvate + L-Glutamate (R00734, EC 2.6.1.1, 2.6.1.9). Catalysed by aspartate aminotransferase: MCBB_1468, aspC; histidinol-phosphate aminotransferase: hisC.

[Coenzyme F430 biosynthesis, sirohydrochlorin => coenzyme F430 (module M00836, partly present)]
1. Sirohydrochlorin <=> Nickel-sirohydrochlorin. Sirohydrochlorin + Nickel(2+) <=> Nickel-sirohydrochlorin + 2 H+ (R11626, EC 4.99.1.11). Catalysed by sirohydrochlorin cobalto/nickelchelatase: cbiX.
2. Nickel-sirohydrochlorin <=> Nickel-sirohydrochlorin a,c-diamide. Reaction R11627. No gene is listed for this step.
3. Nickel-sirohydrochlorin a,c-diamide <=> 15,17(3)-Seco-F430-17(3)-acid. ATP + Nickel-sirohydrochlorin a,c-diamide + 3 Reduced acceptor + H2O <=> ADP + Orthophosphate + 15,17(3)-Seco-F430-17(3)-acid + 3 Acceptor (R11628, EC 6.3.3.7). Catalysed by Ni-sirohydrochlorin a,c-diamide reductive cyclase subunit CfbC: nifH2 (MCBB_0533); Ni-sirohydrochlorin a,c-diamide reductive cyclase subunit CfbD: MCBB_0063.
4. 15,17(3)-Seco-F430-17(3)-acid <=> Coenzyme F430. 15,17(3)-Seco-F430-17(3)-acid + ATP <=> Coenzyme F430 + ADP + Orthophosphate (R11629, EC 6.4.1.9). Catalysed by coenzyme F430 synthetase: MCBB_0331.

[GDP-D-Rha4N biosynthesis, Fru-6P => GDP-D-Rha4N (module M01006, partly present)]
1. D-Fructose 6-phosphate <=> D-Mannose 6-phosphate. Reaction R00772. No gene is listed for this step.
2. D-Mannose 6-phosphate <=> D-Mannose 1-phosphate (R01818, EC 5.4.2.8). Catalysed by phosphomannomutase / phosphoglucomutase: MCBB_0186, glmM_3 (MCBB_1474).
3. D-Mannose 1-phosphate <=> GDP-mannose. GTP + D-Mannose 1-phosphate <=> Diphosphate + GDP-mannose (R00885, EC 2.7.7.13). Catalysed by mannose-1-phosphate guanylyltransferase: MPG1 (MCBB_1473).
4. GDP-mannose <=> GDP-4-dehydro-6-deoxy-D-mannose. GDP-mannose <=> GDP-4-dehydro-6-deoxy-D-mannose + H2O (R00888, EC 4.2.1.47). Catalysed by GDPmannose 4,6-dehydratase: gmd (MCBB_1215).
5. GDP-4-dehydro-6-deoxy-D-mannose <=> GDP-4-amino-4,6-dideoxy-alpha-D-mannose. Reaction R10460. No gene is listed for this step.

[UDP-GalNAc biosynthesis, Fru-6P => UDP-GalNAc (module M01002, partly present)]
1. D-Fructose 6-phosphate <=> D-Glucosamine 6-phosphate. Reaction R00768 (glmS_1, glmS_3), as in step 1 of module M00909.
2. D-Glucosamine 6-phosphate <=> D-Galactosamine 6-phosphate. Reaction R12220. No gene is listed for this step.
3. D-Galactosamine 6-phosphate <=> alpha-D-Galactosamine 1-phosphate. Reaction R12221. No gene is listed for this step.
4. alpha-D-Galactosamine 1-phosphate <=> N-Acetyl-alpha-D-galactosamine 1-phosphate. Acetyl-CoA + alpha-D-Galactosamine 1-phosphate <=> CoA + N-Acetyl-alpha-D-galactosamine 1-phosphate (R12242, EC 2.3.1.276). Catalysed by UDP-N-acetylglucosamine diphosphorylase / glucose-1-phosphate thymidylyltransferase / UDP-N-acetylgalactosamine diphosphorylase / glucosamine-1-phosphate N-acetyltransferase / galactosamine-1-phosphate N-acetyltransferase: MCBB_0372.
5. N-Acetyl-alpha-D-galactosamine 1-phosphate <=> UDP-N-acetyl-D-galactosamine. UTP + N-Acetyl-alpha-D-galactosamine 1-phosphate <=> Diphosphate + UDP-N-acetyl-D-galactosamine (R10183, EC 2.7.7.83). Catalysed by UDP-N-acetylglucosamine diphosphorylase / glucose-1-phosphate thymidylyltransferase / UDP-N-acetylgalactosamine diphosphorylase / glucosamine-1-phosphate N-acetyltransferase / galactosamine-1-phosphate N-acetyltransferase: MCBB_0372.

[Serine biosynthesis, glycerate-3P => serine (module M00020, partly present)]
1. 3-Phospho-D-glycerate <=> 3-Phosphonooxypyruvate. 3-Phospho-D-glycerate + NAD+ <=> 3-Phosphonooxypyruvate + NADH + H+ (R01513, EC 1.1.1.95). Catalysed by D-3-phosphoglycerate dehydrogenase / 2-oxoglutarate reductase: serA (MCBB_1885).
2. 3-Phosphonooxypyruvate <=> O-Phospho-L-serine. Reaction R04173. No gene is listed for this step.
3. O-Phospho-L-serine <=> L-Serine. O-Phospho-L-serine + H2O <=> L-Serine + Orthophosphate (R00582, EC 3.1.3.3). Catalysed by phosphoserine phosphatase: MCBB_0561.

[Polyamine biosynthesis, arginine => agmatine => putrescine => spermidine (module M00133, partly present)]
1. L-Arginine <=> Agmatine. L-Arginine <=> Agmatine + CO2 (R00566, EC 4.1.1.19). Catalysed by arginine decarboxylase: pdaD (MCBB_0328).
2. Agmatine <=> Putrescine. Agmatine + H2O <=> Putrescine + Urea (R01157, EC 3.5.3.11). Catalysed by agmatinase: MCBB_0326.
3. New starting compound: S-Adenosyl-L-methionine <=> S-Adenosylmethioninamine. Reaction R00178. No gene is listed for this step.
4. S-Adenosylmethioninamine + Putrescine <=> Spermidine. Reaction R01920. No gene is listed for this step.

[UDP-Glc biosynthesis, Glc => UDP-Glc (module M00549, partly present)]
1. alpha-D-Glucose <=> alpha-D-Glucose 6-phosphate. Reaction R01786 or R02189. No gene is listed for this step.
2. alpha-D-Glucose 6-phosphate <=> D-Glucose 1-phosphate. D-Glucose 1-phosphate <=> alpha-D-Glucose 6-phosphate (R00959, EC 5.4.2.2). Catalysed by phosphomannomutase / phosphoglucomutase: MCBB_0186, glmM_3.
3. D-Glucose 1-phosphate <=> UDP-glucose. UTP + D-Glucose 1-phosphate <=> Diphosphate + UDP-glucose (R00289, EC 2.7.7.9). Catalysed by UTP--glucose-1-phosphate uridylyltransferase: gtaB (MCBB_0551).

[UDP-GalNAcA biosynthesis, UDP-GlcNAc => UDP-GalNAcA (module M01036, partly present)]
1. UDP-N-acetyl-alpha-D-glucosamine <=> UDP-N-acetyl-2-amino-2-deoxy-D-glucuronate. Reaction R00421. No gene is listed for this step.
2. UDP-N-acetyl-2-amino-2-deoxy-D-glucuronate <=> UDP-N-acetyl-D-galactosaminuronic acid (R08706, EC 5.1.3.45). Catalysed by UDP-N-acetylglucosamine/UDP-N-acetyl-alpha-D-glucosaminouronate 4-epimerase: MCBB_0994.
3. From the substrate of step 1: UDP-N-acetyl-alpha-D-glucosamine <=> UDP-N-acetyl-D-galactosamine (R00418, EC 5.1.3.7). Catalysed by UDP-N-acetylglucosamine/UDP-N-acetyl-alpha-D-glucosaminouronate 4-epimerase: MCBB_0994.
4. UDP-N-acetyl-D-galactosamine <=> UDP-N-acetyl-D-galactosaminuronic acid. Reaction R06894. No gene is listed for this step.

[Further reactions]
  3-Oxohexanoyl-CoA <=> Butanoyl-CoA + Acetyl-CoA. Acetyl-CoA + Butanoyl-CoA <=> CoA + 3-Oxohexanoyl-CoA (R01177, EC 2.3.1.9). Catalysed by acetyl-CoA C-acetyltransferase: MCBB_0925.
  2-Hydroxymuconate <=> gamma-Oxalocrotonate (R03966, EC 5.3.2.6). Catalysed by 4-oxalocrotonate tautomerase: MCBB_1162, MCBB_1276.
  2-Hydroxy-5-methyl-cis,cis-muconate <=> 2-Oxo-5-methyl-cis-muconate (R05389, EC 5.3.2.6). Catalysed by 4-oxalocrotonate tautomerase: MCBB_1162, MCBB_1276.
  Pyruvate <=> Phosphoenolpyruvate. ATP + Pyruvate + H2O <=> AMP + Phosphoenolpyruvate + Orthophosphate (R00199, EC 2.7.9.2). Catalysed by pyruvate, water dikinase: ppsA1 (MCBB_0338), ppsA3 (MCBB_0695), ppsA5 (MCBB_1954).
  7,8-Dihydroneopterin <=> 6-(Hydroxymethyl)-7,8-dihydropterin. 7,8-Dihydroneopterin <=> Glycolaldehyde + 6-(Hydroxymethyl)-7,8-dihydropterin (R03504, EC 4.1.2.25). Catalysed by dihydroneopterin aldolase: mptD (MCBB_0227).
  6-(Hydroxymethyl)-7,8-dihydropterin <=> 6-Hydroxymethyl-7,8-dihydropterin diphosphate. ATP + 6-(Hydroxymethyl)-7,8-dihydropterin <=> AMP + 6-Hydroxymethyl-7,8-dihydropterin diphosphate (R03503, EC 2.7.6.3). Catalysed by 2-amino-4-hydroxy-6-hydroxymethyldihydropteridine diphosphokinase: mptE (MCBB_1705).
  L-Methionine <=> S-Adenosyl-L-methionine. Orthophosphate + Diphosphate + S-Adenosyl-L-methionine <=> ATP + L-Methionine + H2O (R00177, EC 2.5.1.6). Catalysed by S-adenosylmethionine synthetase: mat (MCBB_2252).
  S-Methyl-5-thio-D-ribose 1-phosphate <=> S-Methyl-5-thio-D-ribulose 1-phosphate (R04420, EC 5.3.1.23). Catalysed by methylthioribose-1-phosphate isomerase: MCBB_1501.
  CTP + D-Ribitol 5-phosphate <=> CDP-ribitol. CTP + D-Ribitol 5-phosphate <=> Diphosphate + CDP-ribitol (R02921, EC 2.7.7.40). Catalysed by D-ribitol-5-phosphate cytidylyltransferase: tarI (MCBB_1532).
  L-2-Aminoadipate <=> 2-Oxoadipate. L-2-Aminoadipate + 2-Oxoglutarate <=> 2-Oxoadipate + L-Glutamate (R01939, EC 2.6.1.39). Catalysed by 2-aminoadipate transaminase: MCBB_1472.
  Glycine <=> L-Serine. 5,10-Methylenetetrahydrofolate + Glycine + H2O <=> Tetrahydrofolate + L-Serine (R00945, EC 2.1.2.1). Catalysed by glycine hydroxymethyltransferase: glyA (MCBB_2244).
  2-Phosphoglycolate <=> Glycolate. 2-Phosphoglycolate + H2O <=> Glycolate + Orthophosphate (R01334, EC 3.1.3.18). Catalysed by phosphoglycolate phosphatase: MCBB_0398.
  Glyoxylate + L-Glutamate <=> 2-Oxoglutarate + Glycine. Glycine + 2-Oxoglutarate <=> Glyoxylate + L-Glutamate (R00372, EC 2.6.1.-). Catalysed by 2-aminoadipate transaminase: MCBB_1472.
  Glyoxylate <=> Glycine. L-Alanine + Glyoxylate <=> Pyruvate + Glycine (R00369, EC 2.6.1.-). Catalysed by 2-aminoadipate transaminase: MCBB_1472.
  Glycine <=> Ammonia. Glycine + Tetrahydrofolate + NAD+ <=> 5,10-Methylenetetrahydrofolate + Ammonia + CO2 + NADH + H+ (R01221, EC 1.4.1.27). Catalysed by dihydrolipoyl dehydrogenase: GR.
  D-Ribulose 1-phosphate <=> Glycerone phosphate. D-Ribulose 1-phosphate <=> Glycerone phosphate + Glycolaldehyde (R12696, EC 4.1.2.17). Catalysed by L-fuculose-phosphate aldolase: fucA (MCBB_2328).
  Adenylyl-[sulfur-carrier protein] <=> Thiocarboxy-[sulfur-carrier protein]. [Enzyme]-S-sulfanylcysteine + Adenylyl-[sulfur-carrier protein] + Reduced acceptor <=> AMP + Thiocarboxy-[sulfur-carrier protein] + [Enzyme]-cysteine + Acceptor (R07461, EC 2.8.1.4). Catalysed by tRNA uracil 4-sulfurtransferase: thiI (MCBB_1019).
  1,4-Dihydroxy-2-naphthoate + all-trans-Polyprenyl diphosphate <=> Demethylmenaquinol. all-trans-Polyprenyl diphosphate + 1,4-Dihydroxy-2-naphthoate <=> Demethylmenaquinol + Diphosphate + CO2 (R10757, EC 2.5.1.74). Catalysed by 1,4-dihydroxy-2-naphthoate polyprenyltransferase: MCBB_1171.
  4-Hydroxy-3-polyprenylbenzoate <=> 2-Polyprenylphenol. 2-Polyprenylphenol + CO2 <=> 4-Hydroxy-3-polyprenylbenzoate (R04985, EC 4.1.1.98). Catalysed by flavin prenyltransferase: ubiX.
  N-Succinyl-2-L-amino-6-oxoheptanedioate <=> N-Succinyl-LL-2,6-diaminoheptanedioate. N-Succinyl-LL-2,6-diaminoheptanedioate + 2-Oxoglutarate <=> N-Succinyl-2-L-amino-6-oxoheptanedioate + L-Glutamate (R04475, EC 2.6.1.17). Catalysed by acetylornithine/N-succinyldiaminopimelate aminotransferase: argD.
  Adenosyl cobyrinate a,c diamide <=> Adenosyl cobyrinate hexaamide. Adenosyl cobyrinate a,c diamide + 4 L-Glutamine + 4 ATP + 4 H2O <=> Adenosyl cobyrinate hexaamide + 4 L-Glutamate + 4 Orthophosphate + 4 ADP (R05225, EC 6.3.5.10). Catalysed by adenosylcobyric acid synthase: cobQ1 (MCBB_0448).
  Adenosyl cobyrinate hexaamide <=> Adenosyl cobinamide. ATP + Adenosyl cobyrinate hexaamide + (R)-1-Aminopropan-2-ol <=> ADP + Orthophosphate + Adenosyl cobinamide (R07302, EC 6.3.1.10). Catalysed by adenosylcobinamide-phosphate synthase: cobD (MCBB_2325).
  Adenosyl cobyrinate hexaamide <=> Adenosyl cobinamide phosphate. Adenosyl cobyrinate hexaamide + D-1-Aminopropan-2-ol O-phosphate + ATP <=> Adenosyl cobinamide phosphate + ADP + Orthophosphate (R06529, EC 6.3.1.10). Catalysed by adenosylcobinamide-phosphate synthase: cobD.
  Adenosyl cobinamide phosphate <=> Adenosine-GDP-cobinamide. Adenosyl cobinamide phosphate + GTP <=> Adenosine-GDP-cobinamide + Diphosphate (R05222, EC 2.7.7.62). Catalysed by adenosylcobinamide-phosphate guanylyltransferase: glmU_1 (MCBB_1973).
  Adenosine-GDP-cobinamide + alpha-Ribazole <=> Cobamide coenzyme. Cobamide coenzyme + GMP <=> Adenosine-GDP-cobinamide + alpha-Ribazole (R05223, EC 2.7.8.26). Catalysed by adenosylcobinamide-GDP ribazoletransferase: cobS (MCBB_1949).
  Phenylacetic acid <=> Phenylacetyl-CoA. ATP + Phenylacetic acid + CoA <=> AMP + Diphosphate + Phenylacetyl-CoA (R02539, EC 6.2.1.30). Catalysed by phenylacetate-CoA ligase: paaK1 (MCBB_1183), paaK3 (MCBB_1543).
  3,4-Dihydroxy-L-phenylalanine <=> 4,5-seco-Dopa. 3,4-Dihydroxy-L-phenylalanine + Oxygen <=> 4,5-seco-Dopa (R08836, EC 1.13.11.-). Catalysed by 4,5-DOPA dioxygenase extradiol: DODA (MCBB_2288).
  L-Leucine <=> 4-Methyl-2-oxopentanoate. L-Leucine + 2-Oxoglutarate <=> 4-Methyl-2-oxopentanoate + L-Glutamate (R01090, EC 2.6.1.42). Catalysed by branched-chain amino acid aminotransferase: ilvE.
  Oxaloacetate <=> L-Aspartate. L-Aspartate + 2-Oxoglutarate <=> Oxaloacetate + L-Glutamate (R00355, EC 2.6.1.1). Catalysed by aspartate aminotransferase: MCBB_1468, aspC.
  Indoleglycerol phosphate <=> Indole. Indoleglycerol phosphate <=> Indole + D-Glyceraldehyde 3-phosphate (R02340, EC 4.2.1.20). Catalysed by tryptophan synthase alpha chain: trpA; tryptophan synthase beta chain: trpB1; tryptophan synthase beta chain: trpB2.
  Nitrogen <=> Ammonia. 16 ATP + Nitrogen + 8 Reduced ferredoxin + 8 H+ + 16 H2O <=> 16 Orthophosphate + 16 ADP + 8 Oxidized ferredoxin + 2 Ammonia + Hydrogen (R05185, EC 1.18.6.1). Catalysed by nitrogenase molybdenum-iron protein alpha chain: nifD (MCBB_1938); nitrogenase iron protein NifH: nifH1 (MCBB_1941); nitrogenase molybdenum-iron protein beta chain: nifK (MCBB_1937).
  7,8-Dihydroneopterin 3'-triphosphate <=> 6-Carboxy-5,6,7,8-tetrahydropterin. 7,8-Dihydroneopterin 3'-triphosphate + H2O <=> 6-Carboxy-5,6,7,8-tetrahydropterin + Acetaldehyde + Triphosphate (R09959, EC 4.1.2.50). Catalysed by 6-pyruvoyltetrahydropterin/6-carboxytetrahydropterin synthase: queD (MCBB_2080).
  6-Carboxy-5,6,7,8-tetrahydropterin <=> 7-Carboxy-7-carbaguanine. 6-Carboxy-5,6,7,8-tetrahydropterin <=> 7-Carboxy-7-carbaguanine + Ammonia (R10002, EC 4.3.99.3). Catalysed by 7-carboxy-7-deazaguanine synthase: queE (MCBB_2079).
  7-Carboxy-7-carbaguanine <=> 7-Cyano-7-carbaguanine. 2 ATP + Ammonia + 7-Carboxy-7-carbaguanine <=> 2 AMP + 2 Diphosphate + 7-Cyano-7-carbaguanine (R09978, EC 6.3.4.20). Catalysed by 7-cyano-7-deazaguanine synthase: queC (MCBB_1944).
  Tetrahydrofolate + Acetyl-CoA <=> CO + 5-Methyltetrahydrofolate. Tetrahydrofolate + Acetyl-CoA <=> 5-Methyltetrahydrofolate + CoA + CO (R10243, EC 2.1.1.258, 2.3.1.169). Catalysed by acetyl-CoA decarbonylase/synthase, CODH/ACS complex subunit delta: cdhD; acetyl-CoA decarbonylase/synthase, CODH/ACS complex subunit gamma: cdhE.
  IMP <=> Inosine. IMP + H2O <=> Inosine + Orthophosphate (R01126, EC 3.1.3.5). Catalysed by 5'/3'-nucleotidase: surE (MCBB_2348).
  AMP <=> Adenosine. AMP + H2O <=> Adenosine + Orthophosphate (R00183, EC 3.1.3.5). Catalysed by 5'/3'-nucleotidase: surE.
  UDP-N-acetyl-alpha-D-glucosamine <=> UDP-2-acetamido-2,6-dideoxy-beta-L-arabino-hexos-4-ulose. UDP-N-acetyl-alpha-D-glucosamine <=> UDP-2-acetamido-2,6-dideoxy-beta-L-arabino-hexos-4-ulose + H2O (R09697, EC 4.2.1.115). Catalysed by UDP-N-acetylglucosamine 4,6-dehydratase: pseB (MCBB_1289).
  7,8-Dihydroneopterin 3'-triphosphate <=> 6-Pyruvoyltetrahydropterin. 7,8-Dihydroneopterin 3'-triphosphate <=> 6-Pyruvoyltetrahydropterin + Triphosphate (R04286, EC 4.2.3.12). Catalysed by 6-pyruvoyltetrahydropterin/6-carboxytetrahydropterin synthase: queD.
  Ammonia <=> L-Glutamine. ATP + L-Glutamate + Ammonia <=> ADP + Orthophosphate + L-Glutamine (R00253, EC 6.3.1.2). Catalysed by glutamine synthetase: glnA (MCBB_0156).
  2,4-Bis(acetamido)-2,4,6-trideoxy-beta-L-altropyranose <=> Pseudaminic acid. 2,4-Bis(acetamido)-2,4,6-trideoxy-beta-L-altropyranose + Phosphoenolpyruvate + H2O <=> Pseudaminic acid + Orthophosphate (R09841, EC 2.5.1.97). Catalysed by pseudaminic acid synthase: pseI (MCBB_1285).
  L-Aspartate <=> beta-Alanine. L-Aspartate <=> beta-Alanine + CO2 (R00489, EC 4.1.1.11, 4.1.1.15). Catalysed by glutamate decarboxylase: GAD (MCBB_0167); tyrosine decarboxylase / aspartate 1-decarboxylase: mfnA.
  O-Phospho-L-homoserine <=> L-Threonine. O-Phospho-L-homoserine + H2O <=> L-Threonine + Orthophosphate (R01466, EC 4.2.3.1). Catalysed by threonine synthase: thrC (MCBB_1612).
  L-Glutamate + L-Cysteine <=> gamma-L-Glutamyl-L-cysteine. ATP + L-Glutamate + L-Cysteine <=> ADP + Orthophosphate + gamma-L-Glutamyl-L-cysteine (R00894, EC 6.3.2.2). Catalysed by glutamate---cysteine ligase: gshA (MCBB_1117).
  1D-myo-Inositol 3-phosphate <=> myo-Inositol. 1D-myo-Inositol 3-phosphate + H2O <=> myo-Inositol + Orthophosphate (R01187, EC 3.1.3.25). Catalysed by myo-inositol-1(or 4)-monophosphatase: MCBB_0329.
  3'-Phosphoadenylyl sulfate <=> Sulfite. Thioredoxin + 3'-Phosphoadenylyl sulfate <=> Thioredoxin disulfide + Sulfite + Adenosine 3',5'-bisphosphate (R02021, EC 1.8.4.8). Catalysed by phosphoadenosine phosphosulfate reductase: MCBB_PMCBBP0007.
  Dihydrolipoylprotein <=> Lipoylprotein. Dihydrolipoylprotein + NAD+ <=> Lipoylprotein + NADH + H+ (R03815, EC 1.8.1.4). Catalysed by dihydrolipoyl dehydrogenase: GR.
  UDP-alpha-D-galactose <=> UDP-glucose. UDP-glucose <=> UDP-alpha-D-galactose (R00291, EC 5.1.3.2). Catalysed by UDP-glucose 4-epimerase: exoB (MCBB_0552).
  GMP <=> Guanosine. GMP + H2O <=> Guanosine + Orthophosphate (R01227, EC 3.1.3.5). Catalysed by 5'/3'-nucleotidase: surE.
  4-Amino-5-hydroxymethyl-2-methylpyrimidine <=> 4-Amino-2-methyl-5-(phosphooxymethyl)pyrimidine. ATP + 4-Amino-5-hydroxymethyl-2-methylpyrimidine <=> ADP + 4-Amino-2-methyl-5-(phosphooxymethyl)pyrimidine (R03471, EC 2.7.1.49). Catalysed by hydroxymethylpyrimidine/phosphomethylpyrimidine kinase: thiDE.
  4-Amino-5-hydroxymethyl-2-methylpyrimidine diphosphate + 4-Methyl-5-(2-phosphooxyethyl)thiazole <=> Thiamin monophosphate. 4-Amino-5-hydroxymethyl-2-methylpyrimidine diphosphate + 4-Methyl-5-(2-phosphooxyethyl)thiazole <=> Diphosphate + Thiamin monophosphate (R03223, EC 2.5.1.3). Catalysed by thiamine-phosphate diphosphorylase: thiN.
  L-Glutamate <=> 4-Aminobutanoate. L-Glutamate <=> 4-Aminobutanoate + CO2 (R00261, EC 4.1.1.15). Catalysed by glutamate decarboxylase: GAD.
  Methanol <=> 2-(Methylthio)ethanesulfonate. Methanol + Coenzyme M <=> 2-(Methylthio)ethanesulfonate + H2O (R09098, EC 2.1.1.246, 2.1.1.90). Catalysed by methanol---5-hydroxybenzimidazolylcobamide Co-methyltransferase: mtaB (MCBB_1154); [methyl-Co(III) methanol/glycine betaine-specific corrinoid protein]:coenzyme M methyltransferase: mtaA (MCBB_1152); methanol corrinoid protein: mtaC (MCBB_1155).
  Phosphatidylserine <=> Phosphatidylethanolamine. Phosphatidylserine <=> Phosphatidylethanolamine + CO2 (R02055, EC 4.1.1.65). Catalysed by phosphatidylserine decarboxylase: asd_1 (MCBB_0223).
  L-Arogenate <=> L-Phenylalanine. L-Arogenate <=> L-Phenylalanine + H2O + CO2 (R00691, EC 4.2.1.51). Catalysed by prephenate dehydratase: pheA.
  D-Glucose 1-phosphate <=> D-Glucose 6-phosphate (R08639, EC 5.4.2.2). Catalysed by phosphomannomutase / phosphoglucomutase: MCBB_0186, glmM_3.
  UDP-N-acetyl-alpha-D-glucosamine <=> UDP-N-acetyl-D-mannosamine (R00420, EC 5.1.3.14). Catalysed by UDP-N-acetylglucosamine 2-epimerase (non-hydrolysing): wecB1 (MCBB_0700), wecB3 (MCBB_1456).
  Hexadecanoic acid <=> Palmitoyl-CoA. ATP + Hexadecanoic acid + CoA <=> AMP + Palmitoyl-CoA + Diphosphate (R01280, EC 6.2.1.3). Catalysed by long-chain-fatty-acid---CoA ligase: fadD15 (MCBB_2097).
  D-Ribose 5-phosphate <=> 5-Phospho-alpha-D-ribose 1-diphosphate. ATP + D-Ribose 5-phosphate <=> AMP + 5-Phospho-alpha-D-ribose 1-diphosphate (R01049, EC 2.7.6.1). Catalysed by ribose-phosphate pyrophosphokinase: prs (MCBB_0452).
  D-Ribose 5-phosphate + D-Glyceraldehyde 3-phosphate + L-Glutamine <=> Pyridoxal phosphate. D-Ribose 5-phosphate + D-Glyceraldehyde 3-phosphate + L-Glutamine <=> Pyridoxal phosphate + L-Glutamate + 3 H2O + Orthophosphate (R10089, EC 4.3.3.6). Catalysed by pyridoxal 5'-phosphate synthase pdxS subunit: pdxS_1 (MCBB_1022), pdxS_3 (MCBB_1662); pyridoxal 5'-phosphate synthase pdxT subunit: pdxT (MCBB_1649).
  2-Oxoadipate <=> Glutaryl-CoA. 2-Oxoadipate + CoA + NAD+ <=> Glutaryl-CoA + CO2 + NADH + H+ (R01933, EC 1.2.1.-). Catalysed by dihydrolipoyl dehydrogenase: GR.
  L-Glutamate <=> L-Glutamine. L-Glutamine + H2O <=> L-Glutamate + Ammonia (R00256, EC 3.5.1.2, 6.3.5.5). Catalysed by carbamoyl-phosphate synthase large subunit: carB, MCBB_0903; carbamoyl-phosphate synthase small subunit: carA; phosphoribosylformylglycinamidine synthase subunit PurQ / glutaminase: purQ.
  2-Oxoglutaramate <=> 2-Oxoglutarate. 2-Oxoglutaramate + H2O <=> 2-Oxoglutarate + Ammonia (R00269, EC 3.5.1.3). Catalysed by omega-amidase: nit2 (MCBB_0803).
  (4R)-4-Hydroxy-2-oxoglutarate <=> L-erythro-4-Hydroxyglutamate. L-erythro-4-Hydroxyglutamate + 2-Oxoglutarate <=> (4R)-4-Hydroxy-2-oxoglutarate + L-Glutamate (R05052, EC 2.6.1.1). Catalysed by aspartate aminotransferase: MCBB_1468, aspC.
  Ammonia <=> Hydroxylamine. Ammonia + NAD+ + H2O <=> Hydroxylamine + NADH + H+ (R00143, EC 1.7.99.1). Catalysed by hydroxylamine reductase: hcp_1 (MCBB_1140), hcp_3 (MCBB_1197).
  Acetate <=> Acetyl-CoA. ATP + Acetate + CoA <=> ADP + Acetyl-CoA + Orthophosphate (R00229, EC 6.2.1.13). Catalysed by acetate---CoA ligase (ADP-forming): MCBB_0936.
  Acetate <=> Acetyl adenylate. ATP + Acetate <=> Diphosphate + Acetyl adenylate (R00316, EC 6.2.1.1). Catalysed by acetyl-CoA synthetase: Acsm3, acsA1, acsA3.
  Acetyl adenylate <=> Acetyl-CoA. Acetyl adenylate + CoA <=> AMP + Acetyl-CoA (R00236, EC 6.2.1.1). Catalysed by acetyl-CoA synthetase: Acsm3, acsA1, acsA3.
  Pyruvate <=> Acetyl phosphate. Pyruvate + Orthophosphate + Oxygen <=> Acetyl phosphate + Hydrogen peroxide + CO2 (R00207, EC 1.2.3.3). Catalysed by pyruvate oxidase: ydaP (MCBB_0616).
  L-Cysteate <=> 3-Sulfopyruvate. L-Cysteate + 2-Oxoglutarate <=> 3-Sulfopyruvate + L-Glutamate (R02433, EC 2.6.1.1). Catalysed by aspartate aminotransferase: MCBB_1468, aspC.
  3-Sulfinylpyruvate <=> 3-Sulfino-L-alanine. 3-Sulfino-L-alanine + 2-Oxoglutarate <=> 3-Sulfinylpyruvate + L-Glutamate (R02619, EC 2.6.1.1). Catalysed by aspartate aminotransferase: MCBB_1468, aspC.
  L-Cysteine + [Enzyme]-cysteine <=> [Enzyme]-S-sulfanylcysteine. [Enzyme]-cysteine + L-Cysteine <=> [Enzyme]-S-sulfanylcysteine + L-Alanine (R07460, EC 2.8.1.7). Catalysed by cysteine desulfurase: iscS (MCBB_1046).
  3-Sulfino-L-alanine <=> Hypotaurine. 3-Sulfino-L-alanine <=> Hypotaurine + CO2 (R02466, EC 4.1.1.15). Catalysed by glutamate decarboxylase: GAD.
  Taurine <=> L-Cysteate. L-Cysteate <=> Taurine + CO2 (R01682, EC 4.1.1.15). Catalysed by glutamate decarboxylase: GAD.
  Mercaptopyruvate <=> L-Cysteine. L-Cysteine + 2-Oxoglutarate <=> Mercaptopyruvate + Glutamate (R00896, EC 2.6.1.1). Catalysed by aspartate aminotransferase: MCBB_1468, aspC.
  Phosphoenolpyruvate <=> Enolpyruvoyl-2-diphospho-5'-guanosine. Phosphoenolpyruvate + GTP <=> Enolpyruvoyl-2-diphospho-5'-guanosine + Diphosphate (R12646, EC 2.7.7.105). Catalysed by 2-phospho-L-lactate/phosphoenolpyruvate guanylyltransferase: cofC.
  Enolpyruvoyl-2-diphospho-5'-guanosine <=> Dehydro coenzyme F420-0. Enolpyruvoyl-2-diphospho-5'-guanosine + 7,8-Didemethyl-8-hydroxy-5-deazariboflavin <=> GMP + Dehydro coenzyme F420-0 (R12648, EC 2.7.8.28). Catalysed by LPPG:FO 2-phospho-L-lactate transferase: cofD.
  2-Oxoglutarate <=> Succinyl-CoA. 2-Oxoglutarate + CoA + NAD+ <=> Succinyl-CoA + CO2 + NADH + H+ (R08549, EC 1.2.1.105). Catalysed by dihydrolipoyl dehydrogenase: GR.
  D-Glutamate <=> D-Glutamine. D-Glutamine + H2O <=> D-Glutamate + Ammonia (R01579, EC 3.5.1.2). Catalysed by phosphoribosylformylglycinamidine synthase subunit PurQ / glutaminase: purQ.
  5'-Methylthioadenosine <=> 5'-S-Methyl-5'-thioinosine. 5'-Methylthioadenosine + H2O <=> 5'-S-Methyl-5'-thioinosine + Ammonia (R09660, EC 3.5.4.31). Catalysed by 5-methylthioadenosine/S-adenosylhomocysteine deaminase: dadD (MCBB_0086).
  5'-S-Methyl-5'-thioinosine <=> S-Methyl-5-thio-D-ribose 1-phosphate. 5'-S-Methyl-5'-thioinosine + Orthophosphate <=> Hypoxanthine + S-Methyl-5-thio-D-ribose 1-phosphate (R09668, EC 2.4.2.44). Catalysed by 5'-methylthioinosine phosphorylase: MCBB_1700.
  L-Phenylalanine <=> 2-Phenylacetamide. L-Phenylalanine + Oxygen <=> 2-Phenylacetamide + CO2 (R00698, EC 1.11.1.21). Catalysed by catalase-peroxidase: katG (MCBB_0571).
  4-Coumaryl alcohol <=> p-Hydroxyphenyl lignin (R04007, EC 1.11.1.21). Catalysed by catalase-peroxidase: katG.
  Coniferyl alcohol <=> Guaiacyl lignin (R02596, EC 1.11.1.21). Catalysed by catalase-peroxidase: katG.
  Sinapyl alcohol <=> Syringyl lignin (R03919, EC 1.11.1.21). Catalysed by catalase-peroxidase: katG.
